sucrose degradation III (sucrose invertase) in an organism or community that the file does not name
Subsystem of GCA_003086375-draft (mjrimon/Sulfolobus-panGEM), a genome-scale metabolic model of an organism or community that the file does not name. It holds 10 reactions and 2 genes.

reaction | equation | compartment | EC | gene rule | PMID
rxn00216_c0: ATP:D-glucose 6-phosphotransferase | D-Glucose + ATP => H+ + ADP + D-glucose-6-phosphate | cytosol | 2.7.1.1, 2.7.1.2 | - | -
rxn00558_c0: D-glucose-6-phosphate aldose-ketose-isomerase | D-glucose-6-phosphate <=> D-fructose-6-phosphate | cytosol | 5.3.1.9 | PVU71146.1 | -
rxn02380_c0: beta-D-Glucose 6-phosphate ketol-isomerase | beta-D-Glucose 6-phosphate <=> D-fructose-6-phosphate | cytosol | 5.3.1.9 | PVU71146.1 | -
rxn01977_c0: alpha-D-Glucose 6-phosphate ketol-isomerase | D-glucose-6-phosphate <=> beta-D-Glucose 6-phosphate | cytosol | 5.3.1.9 | PVU71146.1 | -
rxn00547_c0: ATP:D-fructose 6-phosphotransferase | ATP + D-Fructose => H+ + ADP + D-fructose-6-phosphate | cytosol | 2.7.1.4 | PVU70840.1 | -
rxn01169_c0: ATP:beta-D-glucose 6-phosphotransferase | ATP + beta-D-Glucose => H+ + ADP + beta-D-Glucose 6-phosphate | cytosol | 2.7.1.1, 2.7.1.2 | - | -
rxn15081_c0: ATP:D-fructose 6-phosphotransferase | ATP + D-Fructose => H+ + ADP + 6-O-phosphonato-beta-D-fructofuranose | cytosol | 2.7.1.4 | PVU70840.1 | -
rxn15364_c0: alpha-D-Glucose 6-phosphate ketol-isomerase | 6-O-phosphonato-alpha-D-glucopyranose <=> 6-O-phosphonato-beta-D-fructofuranose | cytosol | 5.3.1.9 | PVU71146.1 | -
rxn15249_c0: ATP:alpha-D-glucose 6-phosphotransferase | ATP + ALPHA-D-GLUCOSE => H+ + ADP + 6-O-phosphonato-alpha-D-glucopyranose | cytosol | 2.7.1.1, 2.7.1.2 | - | -
rxn15435_c0: ATP:D-fructose 6-phosphotransferase | ATP + FRUCTOSE => H+ + ADP + 6-O-phosphonato-beta-D-fructofuranose | cytosol | 2.7.1.4 | PVU70840.1 | -